Nucleotide sugar metabolism in Klebsiella pneumoniae 500 1420
Subsystem of AGORA2 Klebsiella pneumoniae 500 1420, a genome-scale metabolic model of Klebsiella pneumoniae 500 1420, version 2.01. It holds 6 reactions and 12 genes.
Reactions are grouped by the subsystem they have in other AGORA2 strains.

1. GTP:alpha-D-glucose-1-phosphate guanylyltransferase (AGPGT)
   D-Glucose 1-phosphate + GTP + H+ => GDP-glucose + Diphosphate  (cytoplasm)
   Genes: J052_RS17075 or WP_002898180.1

2. CDP-3,6-dideoxy-D-glucose 2-epimerase (DDOGE)
   CDP-3,6-dideoxy-D-glucose <=> CDP-3,6-dideoxy-D-mannose  (cytoplasm)
   Genes: WP_002883297.1 or J052_RS25855

3. ADP:glucose-1-phosphate adenylyltransferase (G1PAT)
   ADP + D-Glucose 1-phosphate + H+ <=> ADP alpha-D-glucoside(2-) + phosphate  (cytoplasm)
   Genes: WP_002915159.1

4. Glucose-1-Phosphate Thymidylyltransferase (G1PTT), EC 2.7.7.24
   dTTP + D-Glucose 1-phosphate + H+ => dTDP-glucose(2-) + Diphosphate  (cytoplasm)
   Genes: J052_RS25840 or WP_002883307.1

5. DTDPglucose 4, 6-Dehydratase (TDPGDH), EC 4.2.1.46
   dTDP-glucose(2-) => dTDP-4-dehydro-6-deoxy-alpha-D-glucose(2-) + H2O  (cytoplasm)
   Genes: J052_RS08525 or J052_RS25845 or WP_002883303.1

6. ATP:D-ribose-5-phosphate 1-phosphotransferase (R5PPT)
   ATP + alpha-D-Ribose 5-phosphate <=> ADP + H+ + D-Ribose 1,5-bisphosphate  (cytoplasm)
   Genes: WP_002910100.1 or J052_RS10245

Genes: J052_RS17075, WP_002898180.1, WP_002883297.1, J052_RS25855, WP_002915159.1, J052_RS25840, WP_002883307.1, WP_002910100.1, J052_RS10245, J052_RS08525, J052_RS25845, WP_002883303.1